Pyrimidine metabolism in Caldivirga maquilingensis (strain ATCC 700844 / DSM 13496 / JCM 10307 / IC-167)
Subsystem of Path2Models BMID000000141624, a genome-scale metabolic model of Caldivirga maquilingensis (strain ATCC 700844 / DSM 13496 / JCM 10307 / IC-167). It holds 47 reactions and 64 genes.
The model assigns no subsystems; reactions are grouped by the KEGG pathway of their KEGG reaction, so a group may be only a fragment of its pathway. Arrows are two-way because the pipeline did not curate directions.

reaction | equation | compartment | EC | gene rule | PMID
ATP:UMP phosphotransferase | UDP + ADP <=> ATP + UMP(2-) | intracellular | 2.7.4.14, 2.7.4.22, 2.7.4.25, 2.7.4.4 | pyrH or cmk or MetaCyc_GH9M_644_MONOMER or MetaCyc_GH9M_918_MONOMER or MetaCyc_GH9M_1023_MONOMER | -
UMP:diphosphate phospho-alpha-D-ribosyltransferase | uracil + 5-phosphoribosyl diphosphate <=> diphosphate(3-) + UMP(2-) | intracellular | 2.4.2.9 | upp or MetaCyc_GH9M_625_MONOMER | -
Orotidine-5'-phosphate:diphosphate phospho-alpha-D-ribosyl-transferase | orotate + 5-phosphoribosyl diphosphate <=> diphosphate(3-) + orotidine 5'-phosphate(3-) | intracellular | 2.4.2.10 | pyrE or MetaCyc_GH9M_579_MONOMER | -
orotidine-5'-phosphate carboxy-lyase (UMP-forming) | H(+) + orotidine 5'-phosphate(3-) <=> CO(2) + UMP(2-) | intracellular | 4.1.1.23 | CMAQ_RS03840 or MetaCyc_GH9M_771_MONOMER or MetaCyc_GH9M_1913_MONOMER | -
Uridine 5'-monophosphate phosphohydrolase | H2O + UMP(2-) <=> uridine + phosphate | intracellular | 3.1.3.1, 3.1.3.2, 3.1.3.25, 3.1.3.31, 3.1.3.5, 3.1.4.16 | surE | -
Uridine:phosphate alpha-D-ribosyltransferase | uridine + phosphate <=> uracil + alpha-D-ribose 1-phosphate(2-) | intracellular | 2.4.2.2, 2.4.2.3 | udp or MetaCyc_GH9M_403_MONOMER | -
Cytosine aminohydrolase | H(+) + H2O + cytosine <=> NH4(+) + uracil | intracellular | 3.5.4.1 | - | -
CTP aminohydrolase | H(+) + H2O + CTP(3-) <=> UTP (3-) + NH4(+) | intracellular | 3.5.4.13 | dcd | -
UTP:ammonia ligase (ADP-forming) | 2 H(+) + CTP(3-) + ADP + phosphate <=> UTP (3-) + NH4(+) + ATP | intracellular | 6.3.4.2 | CMAQ_RS01700 | -
Cytidine aminohydrolase | H(+) + H2O + cytidine <=> NH4(+) + uridine | intracellular | 3.5.4.5 | cdd or MetaCyc_GH9M_758_MONOMER | -
dCTP aminohydrolase | H(+) + H2O + dCTP(3-) <=> NH4(+) + dUTP(3-) | intracellular | 3.5.4.13, 3.5.4.14 | dcd or MetaCyc_GH9M_538_MONOMER | -
ATP:dUDP phosphotransferase | H(+) + ATP + dUDP <=> dUTP(3-) + ADP | intracellular | 2.7.4.6 | CMAQ_RS02195 or MetaCyc_GH9M_440_MONOMER | -
dUTP nucleotidohydrolase | H2O + dUTP(3-) <=> H(+) + diphosphate(3-) + dUMP | intracellular | 3.6.1.19, 3.6.1.23 | CMAQ_RS10165 or MetaCyc_GH9M_538_MONOMER | -
5,10-methylenetetrahydrofolate,NADPH:dUMP C-methyltransferase | H(+) + (6R)-5,10-methylenetetrahydrofolate + dUMP + NADPH <=> dTMP + NADP(+) + (6S)-5,6,7,8-tetrahydrofolate | intracellular | 2.1.1.148 | thyX or CMAQ_RS08360 or MetaCyc_GH9M_1172_MONOMER or MetaCyc_GH9M_1662_MONOMER | -
ATP:dTMP phosphotransferase | dTDP + ADP <=> dTMP + ATP | intracellular | 2.7.4.12, 2.7.4.9 | tmk or MetaCyc_GH9M_308_MONOMER | -
Thymidylate 5'-phosphohydrolase | H2O + dTMP <=> thymidine + phosphate | intracellular | 3.1.3.35, 3.1.3.5 | surE | -
NADPH:oxidized-thioredoxin oxidoreductase | H(+) + thioredoxin disulfide + NADPH <=> thioredoxin + NADP(+) | intracellular | 1.6.4.5, 1.8.1.9 | trxB or MetaCyc_GH9M_217_MONOMER | -
3-hydroxypropionate:NADP+ oxidoreductase | H(+) + 3-oxopropanoate + NADPH <=> NADP(+) + 3-hydroxypropanoate | intracellular | 1.1.1.-, 1.1.1.298 | MetaCyc_GH9M_1422_MONOMER | -
2'-Deoxyuridine 5'-diphosphate:oxidized-thioredoxin 2'-oxidoreductase | thioredoxin + UDP <=> thioredoxin disulfide + H2O + dUDP | intracellular | 1.17.4.1 | CMAQ_RS03255 | -
ATP:dUMP phosphotransferase | dUDP + ADP <=> dUMP + ATP | intracellular | 2.7.4.14, 2.7.4.22, 2.7.4.25, 2.7.4.4, 2.7.4.9, 2.7.4.- | tmk | -
2'-Deoxycytidine diphosphate:oxidized-thioredoxin 2'-oxidoreductase | thioredoxin + CDP <=> thioredoxin disulfide + H2O + dCDP | intracellular | 1.17.4.1 | CMAQ_RS03255 or MetaCyc_GH9M_654_MONOMER | -
ATP:dCDP phosphotransferase | H(+) + ATP + dCDP <=> dCTP(3-) + ADP | intracellular | 2.7.4.6 | CMAQ_RS02195 or MetaCyc_GH9M_440_MONOMER | -
Deoxycytidine triphosphate:DNA deoxynucleotidyltransferase (DNA-directed) | diphosphate(3-) + DNA <=> dCTP(3-) + DNA | intracellular | 2.7.7.7 | CMAQ_RS00750 or CMAQ_RS04230 or CMAQ_RS06890 | -
deoxythymidine triphosphate:DNA deoxynucleotidyltransferase (DNA-directed) | diphosphate(3-) + DNA <=> dTTP(3-) + DNA | intracellular | 2.7.7.7 | CMAQ_RS00750 or CMAQ_RS04230 or CMAQ_RS06890 | -
ATP:dTDP phosphotransferase | H(+) + dTDP + ATP <=> dTTP(3-) + ADP | intracellular | 2.7.4.6 | CMAQ_RS02195 or MetaCyc_GH9M_440_MONOMER | -
ATP:dCMP phosphotransferase | dCDP + ADP <=> dCMP(2-) + ATP | intracellular | 2.7.4.14, 2.7.4.25, 2.7.4.- | cmk or MetaCyc_GH9M_918_MONOMER | -
2'-Deoxycytidine 5'-monophosphate phosphohydrolase | H2O + dCMP(2-) <=> 2'-deoxycytidine + phosphate | intracellular | 3.1.3.-, 3.1.3.5 | surE | -
Deoxycytidine aminohydrolase | H(+) + H2O + 2'-deoxycytidine <=> NH4(+) + 2'-deoxyuridine | intracellular | 3.5.4.14, 3.5.4.5 | cdd | -
dCDP nucleotidohydrolase | H2O + dCDP <=> H(+) + dCMP(2-) + phosphate | intracellular | 3.6.1.12, 3.6.1.15, 3.6.1.19, 3.6.1.6, 3.6.1.9 | cmk | -
UTP:RNA uridylyltransferase | diphosphate(3-) + A 3'-phosphopolynucleotide <=> UTP (3-) + A 3'-phosphopolynucleotide | intracellular | 2.7.7.48, 2.7.7.52, 2.7.7.6 | rpoA1 or rpoA2 or CMAQ_RS01240 or CMAQ_RS02295 or CMAQ_RS02360 or spt4 or CMAQ_RS05810 or CMAQ_RS05975 or CMAQ_RS07920 or CMAQ_RS08080 or CMAQ_RS09555 or CMAQ_RS10205 or CMAQ_RS02040 or CMAQ_RS04020 | -
CTP:RNA cytidylyltransferase (DNA-directed) | A 3'-phosphopolynucleotide + CTP(3-) <=> diphosphate(3-) + A 3'-phosphopolynucleotide | intracellular | 2.7.7.48, 2.7.7.6 | rpoA1 or rpoA2 or CMAQ_RS01240 or CMAQ_RS02295 or CMAQ_RS02360 or spt4 or CMAQ_RS05810 or CMAQ_RS05975 or CMAQ_RS07920 or CMAQ_RS08080 or CMAQ_RS09555 or CMAQ_RS10205 or CMAQ_RS02040 or CMAQ_RS04020 | -
Uridine triphosphate pyrophosphohydrolase | H(+) + diphosphate(3-) + UMP(2-) <=> UTP (3-) + H2O | intracellular | 3.1.3.31, 3.1.4.1, 3.6.1.19, 3.6.1.23, 3.6.1.8, 3.6.1.9 | CMAQ_RS10165 | -
ATP:UDP phosphotransferase | H(+) + UDP + ATP <=> UTP (3-) + ADP | intracellular | 2.7.4.6 | CMAQ_RS02195 | -
UTP:L-glutamine amido-ligase (ADP-forming) | 2 H(+) + CTP(3-) + ADP + L-glutamate + phosphate <=> UTP (3-) + H2O + ATP + L-glutamine zwitterion | intracellular | 6.3.4.2 | CMAQ_RS01700 or MetaCyc_GH9M_341_MONOMER | -
hydrogen-carbonate:L-glutamine amido-ligase (ADP-forming, carbamate-phosphorylating) | H2O + 2 ATP + L-glutamine zwitterion + bicarbonate <=> 2 H(+) + carbamoyl phosphate(2-) + 2 ADP + L-glutamate + phosphate | intracellular | 6.3.5.5 | carA or carB or MetaCyc_GH9M_1327_MONOMER or MetaCyc_GH9M_1328_MONOMER | -
carbamoyl-phosphate:L-aspartate carbamoyltransferase | H(+) + N-carbamoyl-L-aspartate(2-) + phosphate <=> carbamoyl phosphate(2-) + L-aspartate(1-) | intracellular | 2.1.3.2 | pyrI or pyrB or MetaCyc_GH9M_580_MONOMER or MetaCyc_GH9M_1718_MONOMER | -
GTP:uridine 5'-phosphotransferase | H(+) + uridine + GTP <=> H(+) + GDP(2-) + UMP(2-) | intracellular | 2.7.1.48 | - | -
GTP:cytidine 5'-phosphotransferase | H(+) + cytidine + GTP <=> H(+) + GDP(2-) + CMP | intracellular | 2.7.1.-, 2.7.1.48 | - | -
(S)-dihydroorotate:fumarate oxidoreductase | orotate + succinate(2-) <=> (S)-dihydroorotate + fumarate(2-) | intracellular | 1.3.98.1 | CMAQ_RS02875 | -
(S)-dihydroorotate amidohydrolase | H2O + (S)-dihydroorotate <=> H(+) + N-carbamoyl-L-aspartate(2-) | intracellular | 3.5.2.3 | CMAQ_RS04005 or MetaCyc_GH9M_804_MONOMER | -
(S)-dihydroorotate:quinone oxidoreductase | orotate + a quinol <=> a quinone + (S)-dihydroorotate | intracellular | 1.3.5.2 | CMAQ_RS02875 | -
(S)-dihydroorotate:NAD+ oxidoreductase | H(+) + NADH(2-) + orotate <=> (S)-dihydroorotate + NAD(+) | intracellular | 1.3.1.14, 1.3.3.2, 1.3.99.11 | CMAQ_RS02875 | -
ATP:CDP phosphotransferase | H(+) + CDP + ATP <=> CTP(3-) + ADP | intracellular | 2.7.4.3, 2.7.4.6 | CMAQ_RS02195 or MetaCyc_GH9M_440_MONOMER | -
ATP:CMP phosphotransferase | CDP + ADP <=> ATP + CMP | intracellular | 2.7.4.14, 2.7.4.25, 2.7.4.3 | cmk or MetaCyc_GH9M_918_MONOMER | -
Cytidine-5'-monophosphate phosphohydrolase | H2O + CMP <=> cytidine + phosphate | intracellular | 3.1.3.1, 3.1.3.2, 3.1.3.5 | surE | -
5,6-Dihydrouracil amidohydrolase | H2O + 5,6-dihydrouracil <=> H(+) + N-carbamoyl-beta-alaninate | intracellular | 3.5.2.2 | MetaCyc_GH9M_1865_MONOMER | -
5,6-Dihydrothymine amidohydrolase | H2O + 5,6-dihydrothymine <=> H(+) + 3-ureido-isobutyrate | intracellular | 3.5.2.2 | MetaCyc_GH9M_1865_MONOMER | -

Genes: CMAQ_RS03255, pyrH, cmk, MetaCyc_GH9M_644_MONOMER, MetaCyc_GH9M_918_MONOMER, MetaCyc_GH9M_1023_MONOMER, thyX, CMAQ_RS08360, MetaCyc_GH9M_1172_MONOMER, MetaCyc_GH9M_1662_MONOMER, carA, carB, MetaCyc_GH9M_1327_MONOMER, MetaCyc_GH9M_1328_MONOMER, pyrI, pyrB, MetaCyc_GH9M_580_MONOMER, MetaCyc_GH9M_1718_MONOMER, CMAQ_RS04005, MetaCyc_GH9M_804_MONOMER, CMAQ_RS02875, pyrE, MetaCyc_GH9M_579_MONOMER, rpoA1, rpoA2, CMAQ_RS01240, CMAQ_RS02295, CMAQ_RS02360, spt4, CMAQ_RS05810, CMAQ_RS05975, CMAQ_RS07920, CMAQ_RS08080, CMAQ_RS09555, CMAQ_RS10205, CMAQ_RS02040, CMAQ_RS04020, CMAQ_RS02195, dcd, CMAQ_RS01700, MetaCyc_GH9M_341_MONOMER, upp, MetaCyc_GH9M_625_MONOMER, surE, udp, MetaCyc_GH9M_403_MONOMER, MetaCyc_GH9M_440_MONOMER, cdd, MetaCyc_GH9M_758_MONOMER, trxB, MetaCyc_GH9M_217_MONOMER, MetaCyc_GH9M_654_MONOMER, MetaCyc_GH9M_538_MONOMER, CMAQ_RS00750, CMAQ_RS04230, CMAQ_RS06890, tmk, MetaCyc_GH9M_308_MONOMER, CMAQ_RS03840, MetaCyc_GH9M_771_MONOMER, MetaCyc_GH9M_1913_MONOMER, CMAQ_RS10165, MetaCyc_GH9M_1422_MONOMER, MetaCyc_GH9M_1865_MONOMER